Transport of unknown mechanism in an organism or community that the file does not name
Subsystem of NL_bin_2_pep (JianfengLiu1/Biohydrogen_GEMs_iMeta), a genome-scale metabolic model of an organism or community that the file does not name. It holds 4 reactions.
The model file names no subsystems; reactions are grouped by the subsystem or pathway that their identifiers have in BiGG, VMH, KEGG or MetaCyc, so a group may be only a fragment of its pathway.

Boundary reactions, extracellular space, leaves the system: Hydroxylamine.

Boundary reactions, cytosol, leaves the system: Isocaproate.

Boundary reactions, extracellular space, both ways: (R)-Pantothenate; Thiamin.